One subsystem of LPL_RA11 (Devlin-Moyer/macaw), a genome-scale metabolic model of Lactiplantibacillus plantarum WCFS1: 3 reactions and 4 genes.

reaction | equation | compartment | EC | gene rule | PMID
glucose-6-phosphate dehydrogenase;glucose-6-phosphate 1-dehydrogenase;NADP+-dependent glucose-6-phosphate dehydrogenase | D-glucose-6-phosphate + NADP+ -> 6-phospho D-glucono-1,5-lactone + NADPH + H+ | system | 1.1.1.49 | lp_2681 | -
6-phosphogluconolactonase | 6-phospho D-glucono-1,5-lactone + H2O -> D-gluconate 6-phosphate + H+ | system | 3.1.1.31 | lp_2219 | -
6-phosphogluconate dehydrogenase, decarboxylating;6-phosphogluconate dehydrogenase (decarboxylating) | D-gluconate 6-phosphate + NADP+ -> CO2 + NADPH + D-ribulose 5-phosphate | system | 1.1.1.44 | lp_1251 or lp_1541 | -

Subsystem: pentose phosphate pathway (oxidative branch) I